One subsystem of iETEC_1333 (pascalaldo/bigg_models_data), a genome-scale metabolic model of an organism or community that the file does not name: 38 reactions and 29 genes.

1. D-alanine-D-alanine dipeptidase, EC 3.4.13.22
   D-Alanyl-D-alanine + H2O => 2 D-Alanine  (cytosol)
   Genes: ETEC_1558

2. murein D,D-endopeptidase (murein3px4p) (periplasm)
   H2O + two disacharide linked murein units, tripeptide crosslinked tetrapeptide (A2pm->D-ala) (middle of chain) => two linked disacharide tetrapeptide and tripeptide murein units (uncrosslinked, middle of chain)  (periplasm)
   Genes: ETEC_3447 or ETEC_2464 or ETEC_2270

3. murein lytic transglycosylase (murein4p3p) (periplasm)
   two linked disacharide tetrapeptide and tripeptide murein units (uncrosslinked, middle of chain) => N-Acetyl-D-glucosamine(anhydrous)N-Acetylmuramyl-tetrapeptide + N-Acetyl-D-glucosamine(anhydrous)N-Acetylmuramyl-tripeptide  (periplasm)
   Genes: emtA or ETEC_2715 or ETEC_3153 or ETEC_4747 or ETEC_3003 or ETEC_2892

4. N-Acetyl-D-glucosamine(anhydrous)N-Acetylmuramyl-tripeptide amidase (periplasm)
   H2O + N-Acetyl-D-glucosamine(anhydrous)N-Acetylmuramyl-tripeptide => L-alanine-D-glutamate-meso-2,6-diaminoheptanedioate + N-Acetyl-D-glucosamine(anhydrous)N-Acetylmuramic acid  (periplasm)
   Genes: ETEC_2548 or ETEC_3004 or ETEC_4515

5. tripeptide (LalaDgluMdap) transport via ABC system (periplasm)
   ATP [cytosol] + L-alanine-D-glutamate-meso-2,6-diaminoheptanedioate [periplasm] + H2O [cytosol] => Phosphate [cytosol] + L-alanine-D-glutamate-meso-2,6-diaminoheptanedioate [cytosol] + ADP [cytosol] + H+ [cytosol]
   Genes: ETEC_1434 and ETEC_1346 and ETEC_1347 and ETEC_1348 and ETEC_1349

6. L-alanyl-gamma-D-glutamyl-meso-diaminopimelate hydrolase
   L-alanine-D-glutamate-meso-2,6-diaminoheptanedioate + H2O => L-alanine-D-glutamate + meso-2,6-Diaminoheptanedioate  (cytosol)
   Genes: ETEC_1430

7. L-alanyl-gamma-glutamate epimerase, EC 5.1.1.20
   L-alanine-D-glutamate <=> L-alanine-L-glutamate  (cytosol)
   Genes: ETEC_1429

8. L-alanyl-gamma-L-glutamate peptidase, EC 3.4.13.18
   L-alanine-L-glutamate + H2O => L-Glutamate + L-Alanine  (cytosol)
   Genes: ETEC_0260

9. UDP-N-acetylmuramate:L-alanyl-gamma-D-glutamyl-meso-diaminopimelate ligase
   L-alanine-D-glutamate-meso-2,6-diaminoheptanedioate + ATP + UDP-N-acetylmuramate => Phosphate + UDP-N-acetylmuramoyl-L-alanyl-D-gamma-glutamyl-meso-2,6-diaminopimelate + ADP + H+  (cytosol)
   Genes: ETEC_4581

10. GlcNAc-anhMurNAc transport in via proton symport (periplasm)
   N-Acetyl-D-glucosamine(anhydrous)N-Acetylmuramic acid [periplasm] + H+ [periplasm] => N-Acetyl-D-glucosamine(anhydrous)N-Acetylmuramic acid [cytosol] + H+ [cytosol]
   Genes: ETEC_0486

11. N-Acetyl-D-glucosamine(anhydrous)N-Acetylmuramyl beta -1,4-N-acetylglucosaminidase
   N-Acetyl-D-glucosamine(anhydrous)N-Acetylmuramic acid + H2O => 1,6-anhydrous-N-Acetylmuramate + N-Acetyl-D-glucosamine  (cytosol)
   Genes: ETEC_1172

12. N-acetylglucosamine kinase, EC 2.7.1.59
   N-Acetyl-D-glucosamine + ATP => ADP + H+ + N-Acetyl-D-glucosamine 6-phosphate  (cytosol)
   Genes: ETEC_1184

13. 1,6-anhydrous-N-Acetylmuramate kinase
   ATP + 1,6-anhydrous-N-Acetylmuramate + H2O => N-acetylmuramate 6-phosphate + ADP + H+  (cytosol)
   Genes: ETEC_1675

14. GlcNAc-anhMurNAc tripeptide transport in via proton symport (periplasm)
   N-Acetyl-D-glucosamine(anhydrous)N-Acetylmuramyl-tripeptide [periplasm] + H+ [periplasm] => N-Acetyl-D-glucosamine(anhydrous)N-Acetylmuramyl-tripeptide [cytosol] + H+ [cytosol]
   Genes: ETEC_0486

15. N-Acetyl-D-glucosamine(anhydrous)N-Acetylmuramyl-tripeptide amidase
   H2O + N-Acetyl-D-glucosamine(anhydrous)N-Acetylmuramyl-tripeptide => N-Acetyl-D-glucosamine(anhydrous)N-Acetylmuramic acid + L-alanine-D-glutamate-meso-2,6-diaminoheptanedioate  (cytosol)
   Genes: ETEC_0106

16. N-Acetyl-D-glucosamine(anhydrous)N-Acetylmuramyl-tripeptide beta -1,4-N-acetylglucosaminidase
   N-Acetyl-D-glucosamine(anhydrous)N-Acetylmuramyl-tripeptide + H2O => 1,6-anhydrous-N-Acetylmuramyl-tripeptide + N-Acetyl-D-glucosamine  (cytosol)
   Genes: ETEC_1172

17. anhydrous-N-Acetylmuramyl-tripeptide amidase
   1,6-anhydrous-N-Acetylmuramyl-tripeptide + H2O => 1,6-anhydrous-N-Acetylmuramate + L-alanine-D-glutamate-meso-2,6-diaminoheptanedioate  (cytosol)
   Genes: ETEC_0106

18. N-Acetyl-D-glucosamine(anhydrous)N-Acetylmuramyl-tetrapeptide amidase (periplasm)
   N-Acetyl-D-glucosamine(anhydrous)N-Acetylmuramyl-tetrapeptide + H2O => L-alanine-D-glutamate-meso-2,6-diaminoheptanedioate-D-alanine + N-Acetyl-D-glucosamine(anhydrous)N-Acetylmuramic acid  (periplasm)
   Genes: ETEC_2548 or ETEC_3004 or ETEC_4515

19. tetrapeptide L,D-carboxypeptidase (periplasm)
   L-alanine-D-glutamate-meso-2,6-diaminoheptanedioate-D-alanine + H2O => D-Alanine + L-alanine-D-glutamate-meso-2,6-diaminoheptanedioate  (periplasm)

20. tetrapeptide (LalaDgluMdapDala) transport via ABC system (periplasm)
   ATP [cytosol] + L-alanine-D-glutamate-meso-2,6-diaminoheptanedioate-D-alanine [periplasm] + H2O [cytosol] => L-alanine-D-glutamate-meso-2,6-diaminoheptanedioate-D-alanine [cytosol] + Phosphate [cytosol] + ADP [cytosol] + H+ [cytosol]
   Genes: ETEC_1345 and ETEC_1346 and ETEC_1347 and ETEC_1348 and ETEC_1349

21. tetrapeptide L,D-carboxypeptidase
   L-alanine-D-glutamate-meso-2,6-diaminoheptanedioate-D-alanine + H2O => D-Alanine + L-alanine-D-glutamate-meso-2,6-diaminoheptanedioate  (cytosol)
   Genes: ETEC_1296

22. UDP-N-acetylmuramate:L-alanyl-gamma-D-glutamyl-meso-diaminopimelate-D-alanine ligase
   L-alanine-D-glutamate-meso-2,6-diaminoheptanedioate-D-alanine + UDP-N-acetylmuramate + ATP => ADP + UDP-N-acetylmuramoyl-L-alanyl-D-gamma-glutamyl-meso-2,6-diaminopimelate-D-alanine + Phosphate + H+  (cytosol)
   Genes: ETEC_4581

23. UDP-N-acetylmuramoyl-L-alanyl-D-gamma-glutamyl-meso-2,6-diaminopimelate-D-alanine L,D-carboxypeptidase
   UDP-N-acetylmuramoyl-L-alanyl-D-gamma-glutamyl-meso-2,6-diaminopimelate-D-alanine + H2O => D-Alanine + UDP-N-acetylmuramoyl-L-alanyl-D-gamma-glutamyl-meso-2,6-diaminopimelate  (cytosol)
   Genes: ETEC_1296

24. N-Acetyl-D-glucosamine(anhydrous)N-Acetylmuramyl-tetrapeptide L,D-carboxypeptidase (periplasmic)
   N-Acetyl-D-glucosamine(anhydrous)N-Acetylmuramyl-tetrapeptide + H2O => D-Alanine + N-Acetyl-D-glucosamine(anhydrous)N-Acetylmuramyl-tripeptide  (periplasm)

25. GlcNAc-anhMurNAc tetrapeptide transport in via proton symport (periplasm)
   N-Acetyl-D-glucosamine(anhydrous)N-Acetylmuramyl-tetrapeptide [periplasm] + H+ [periplasm] => N-Acetyl-D-glucosamine(anhydrous)N-Acetylmuramyl-tetrapeptide [cytosol] + H+ [cytosol]
   Genes: ETEC_0486

26. N-Acetyl-D-glucosamine(anhydrous)N-Acetylmuramyl-tetrapeptide amidase
   N-Acetyl-D-glucosamine(anhydrous)N-Acetylmuramyl-tetrapeptide + H2O => L-alanine-D-glutamate-meso-2,6-diaminoheptanedioate-D-alanine + N-Acetyl-D-glucosamine(anhydrous)N-Acetylmuramic acid  (cytosol)
   Genes: ETEC_0106

27. N-Acetyl-D-glucosamine(anhydrous)N-Acetylmuramyl-tetrapeptide L,D-carboxypeptidase
   N-Acetyl-D-glucosamine(anhydrous)N-Acetylmuramyl-tetrapeptide + H2O => D-Alanine + N-Acetyl-D-glucosamine(anhydrous)N-Acetylmuramyl-tripeptide  (cytosol)
   Genes: ETEC_1296

28. N-Acetyl-D-glucosamine(anhydrous)N-Acetylmuramyl-tetrapeptide beta -1,4-N-acetylglucosaminidase
   H2O + N-Acetyl-D-glucosamine(anhydrous)N-Acetylmuramyl-tetrapeptide => 1,6-anhydrous-N-Acetylmuramyl-tetrapeptide + N-Acetyl-D-glucosamine  (cytosol)
   Genes: ETEC_1172

29. anhydrous-N-Acetylmuramyl-tetrapeptide amidase
   1,6-anhydrous-N-Acetylmuramyl-tetrapeptide + H2O => L-alanine-D-glutamate-meso-2,6-diaminoheptanedioate-D-alanine + 1,6-anhydrous-N-Acetylmuramate  (cytosol)
   Genes: ETEC_0106

30. anhydrous-N-Acetylmuramyl-tetrapeptide L,D-carboxypeptidase
   1,6-anhydrous-N-Acetylmuramyl-tetrapeptide + H2O => D-Alanine + 1,6-anhydrous-N-Acetylmuramyl-tripeptide  (cytosol)
   Genes: ETEC_1296

31. murein D,D-endopeptidase (murein5px4p) (periplasm)
   H2O + two disacharide linked murein units, pentapeptide crosslinked tetrapeptide (A2pm->D-ala) (middle of chain) => two linked disacharide pentapeptide and tetrapeptide murein units (uncrosslinked, middle of chain)  (periplasm)
   Genes: ETEC_3447 or ETEC_2464 or ETEC_2270

32. murein D,D-endopeptidase (murein4px4px4p) (periplasm)
   H2O + three disacharide linked murein units (tetrapeptide crosslinked tetrapeptide (A2pm->D-ala) & tetrapeptide corsslinked tetrapeptide (A2pm->D-ala)) (middle of chain) => three disacharide linked murein units (tetrapeptide crosslinked tetrapeptide (A2pm->D-ala), one uncrosslinked tetrapaptide) (middle of chain)  (periplasm)
   Genes: ETEC_3447 or ETEC_2464 or ETEC_2270

33. murein lytic transglycosylase (murein4px4p4p) (periplasm)
   three disacharide linked murein units (tetrapeptide crosslinked tetrapeptide (A2pm->D-ala), one uncrosslinked tetrapaptide) (middle of chain) => N-Acetyl-D-glucosamine(anhydrous)N-Acetylmuramyl-tetrapeptide + two disacharide linked murein units, tetrapeptide corsslinked tetrapeptide (A2pm->D-ala) (middle of chain)  (periplasm)
   Genes: ETEC_2892 or emtA or ETEC_3153 or ETEC_2715 or ETEC_4747 or ETEC_3003

34. murein D,D-endopeptidase (murein4px4p) (periplasm)
   two disacharide linked murein units, tetrapeptide corsslinked tetrapeptide (A2pm->D-ala) (middle of chain) + H2O => two linked disacharide tetrapeptide murein units (uncrosslinked, middle of chain)  (periplasm)
   Genes: ETEC_3447 or ETEC_2464 or ETEC_2270

35. murein lytic transglycosylase (murein4p4p) (periplasm)
   two linked disacharide tetrapeptide murein units (uncrosslinked, middle of chain) => 2 N-Acetyl-D-glucosamine(anhydrous)N-Acetylmuramyl-tetrapeptide  (periplasm)
   Genes: ETEC_2715 or ETEC_3153 or ETEC_4747 or ETEC_3003 or ETEC_2892 or emtA

36. murein L,D-endopeptidase (murein3px3p) (periplasm)
   two disacharide linked murein units, tripeptide crosslinked tripeptide (A2pm->A2pm) (middle of chain) + H2O => two linked disacharide tripeptide murein units (uncrosslinked, middle of chain)  (periplasm)

37. murein lytic transglycosylase (murein3p3p) (periplasm)
   two linked disacharide tripeptide murein units (uncrosslinked, middle of chain) => 2 N-Acetyl-D-glucosamine(anhydrous)N-Acetylmuramyl-tripeptide  (periplasm)
   Genes: emtA or ETEC_3153 or ETEC_2715 or ETEC_4747 or ETEC_3003 or ETEC_2892

38. murein L,D-endopeptidase (murein5px3p) (periplasm)
   two disacharide linked murein units, pentapeptide corsslinked tripeptide (A2pm->A2pm) (middle of chain) + H2O => two linked disacharide pentapeptide and tripeptide murein units (uncrosslinked, middle of chain)  (periplasm)

Genes: ETEC_1434, ETEC_1346, ETEC_1347, ETEC_1348, ETEC_1349, ETEC_1296, ETEC_1345, ETEC_1184, ETEC_0106, ETEC_2548, ETEC_3004, ETEC_4515, ETEC_1172, ETEC_0486, ETEC_1558, ETEC_1429, ETEC_1675, ETEC_1430, ETEC_0260, ETEC_3447, ETEC_2464, ETEC_2270, ETEC_2715, ETEC_3153, ETEC_4747, ETEC_3003, ETEC_2892, emtA, ETEC_4581

Subsystem: Murein Recycling